Cardiolipin Biosynthesis CL(18:4(6Z,9Z,12Z,15Z)/22:5(4Z,7Z,10Z,13Z,16Z)/18:1(9Z)/18:4(6Z,9Z,12Z,15Z)) (SMP0220502, PW222195)

Organism: Homo sapiens
Category: Metabolite Pathway / Metabolic

Summary
Cardiolipin (CL) is an important component of the inner mitochondrial membrane where it constitutes about 20% of the total lipid composition. It is essential for the optimal function of numerous enzymes that are involved in mitochondrial energy metabolism (Wikipedia). Cardiolipin biosynthesis occurs mainly in the mitochondria, but there also exists an alternative synthesis route for CDP-diacylglycerol that takes place in the endoplasmic reticulum. This second route may supplement this pathway. All membrane-localized enzymes are coloured dark green in the image. First, dihydroxyacetone phosphate (or glycerone phosphate) from glycolysis is used by the cytosolic enzyme glycerol-3-phosphate dehydrogenase [NAD(+)] to synthesize sn-glycerol 3-phosphate. Second, the mitochondrial outer membrane enzyme glycerol-3-phosphate acyltransferase esterifies an acyl-group to the sn-1 position of sn-glycerol 3-phosphate to form 1-acyl-sn-glycerol 3-phosphate (lysophosphatidic acid or LPA). Third, the enzyme 1-acyl-sn-glycerol-3-phosphate acyltransferase converts LPA into phosphatidic acid (PA or 1,2-diacyl-sn-glycerol 3-phosphate) by esterifying an acyl-group to the sn-2 position of the glycerol backbone. PA is then transferred to the inner mitochondrial membrane to continue cardiolipin synthesis. Fourth, magnesium-dependent phosphatidate cytidylyltransferase catalyzes the conversion of PA into CDP-diacylglycerol. Fifth, CDP-diacylglycerol--glycerol-3-phosphate 3-phosphatidyltransferase synthesizes phosphatidylglycerophosphate (PGP). Sixth, phosphatidylglycerophosphatase and protein-tyrosine phosphatase dephosphorylates PGP to form phosphatidylglycerol (PG). Last, cardiolipin synthase catalyzes the synthesis of cardiolipin by transferring a phosphatidyl group from a second CDP-diacylglycerol to PG. It requires a divalent metal cation cofactor.

Proteins
Glycerol-3-phosphate dehydrogenase [NAD(+)], cytoplasmic (GPD1, P21695); 1-Acyl-sn-glycerol-3-phosphate acyltransferase epsilon (AGPAT5, Q9NUQ2); Phosphatidate cytidylyltransferase 2 (CDS2, O95674); CDP-diacylglycerol--glycerol-3-phosphate 3-phosphatidyltransferase, mitochondrial (PGS1, Q32NB8); Phosphatidylglycerophosphatase and protein-tyrosine phosphatase 1 (PTPMT1, Q8WUK0); Cardiolipin synthase (CRLS1, Q9UJA2); Glycerol-3-phosphate acyltransferase

Genes in the diagram
GPAM

Metabolites
Coenzyme A; Cytidine monophosphate; Cytidine triphosphate; Dihydroxyacetone phosphate; Glycerol 3-phosphate; Hydrogen Ion; LysoPA(18:4(6Z,9Z,12Z,15Z)/0:0); NAD; NADH; Osbondoyl-CoA; PA(18:4(6Z,9Z,12Z,15Z)/22:5(4Z,7Z,10Z,13Z,16Z)); PG(16:0/16:0); Phosphate; Pyrophosphate; Stearidonoyl-CoA; Water

Reactions among these elements
1. Dihydroxyacetone phosphate + NADH => Glycerol 3-phosphate + NAD; catalysed by Glycerol-3-phosphate dehydrogenase [NAD(+)], cytoplasmic (GPD1)
2. Stearidonoyl-CoA + Glycerol 3-phosphate => Coenzyme A + LysoPA(18:4(6Z,9Z,12Z,15Z)/0:0); catalysed by Glycerol-3-phosphate acyltransferase (GPAM)
3. LysoPA(18:4(6Z,9Z,12Z,15Z)/0:0) + Osbondoyl-CoA => Coenzyme A + PA(18:4(6Z,9Z,12Z,15Z)/22:5(4Z,7Z,10Z,13Z,16Z)); catalysed by 1-Acyl-sn-glycerol-3-phosphate acyltransferase epsilon

References
PMID 16678169, PMID 21173190, PMID 22409430, PMID 16460752, PMID 24549054, PMID 7772607, PMID 14702039, PMID 17974005